Nicotinate and nicotinamide metabolism - Lactococcus lactis subsp. lactis IO-1
KEGG pathway lls00760
Organism: Lactococcus lactis subsp. lactis IO-1 (Prokaryotes > Bacteria > Bacilli > Lactococcus)
The steps and any description are KEGG's general ones. This genome's genes are matched to them by orthology.
Class: Metabolism > Metabolism of cofactors and vitamins

## Reactions
  Nicotinate D-ribonucleotide <=> Deamino-NAD+. ATP + Nicotinate D-ribonucleotide <=> Diphosphate + Deamino-NAD+ (R03005, EC 2.7.7.1, 2.7.7.18). Catalysed by nicotinate-nucleotide adenylyltransferase: nadD1 (lilo_0186), ylaE (lilo_1001); HTH-type transcriptional regulator, transcriptional repressor of NAD biosynthesis genes: nadR (lilo_1976).
  Deamino-NAD+ => NAD+. ATP + Deamino-NAD+ + Ammonia <=> AMP + Diphosphate + NAD+ (R00189, EC 6.3.1.5). Catalysed by NAD+ synthase: nadE (lilo_1005).
  Nicotinate D-ribonucleotide <=> Nicotinate. Nicotinate D-ribonucleotide + Diphosphate + ADP + Orthophosphate <=> Nicotinate + 5-Phospho-alpha-D-ribose 1-diphosphate + ATP + H2O + H+ (R01724, EC 6.3.4.21). Catalysed by nicotinate phosphoribosyltransferase: ylaF (lilo_1003).
  Nicotinate D-ribonucleotide => Nicotinate D-ribonucleoside. Nicotinate D-ribonucleotide + H2O <=> Nicotinate D-ribonucleoside + Orthophosphate (R03346, EC 3.1.3.5). Catalysed by 5'-nucleotidase: nucA (lilo_0996).
  Nicotinate D-ribonucleoside <=> Nicotinate. Nicotinate D-ribonucleoside + Orthophosphate <=> Nicotinate + alpha-D-Ribose 1-phosphate + H+ (R02295, EC 2.4.2.1). Catalysed by purine-nucleoside phosphorylase: deoD (lilo_0880).
  Nicotinamide D-ribonucleotide <=> NAD+. ATP + Nicotinamide D-ribonucleotide <=> Diphosphate + NAD+ (R00137, EC 2.7.7.1, 2.7.7.18). Catalysed by nicotinate-nucleotide adenylyltransferase: nadD1, ylaE; HTH-type transcriptional regulator, transcriptional repressor of NAD biosynthesis genes: nadR.
  NAD+ => NADP+. ATP + NAD+ <=> ADP + NADP+ (R00104, EC 2.7.1.23). Catalysed by NAD+ kinase: ydgJ (lilo_0330).
  Nicotinamide D-ribonucleotide => Nicotinamide-beta-riboside. Nicotinamide D-ribonucleotide + H2O <=> Nicotinamide-beta-riboside + Orthophosphate (R02323, EC 3.1.3.5). Catalysed by 5'-nucleotidase: nucA.
  Nicotinamide-beta-riboside <=> Nicotinamide. Nicotinamide-beta-riboside + Orthophosphate <=> Nicotinamide + alpha-D-Ribose 1-phosphate (R02294, EC 2.4.2.1). Catalysed by purine-nucleoside phosphorylase: deoD.
  Nicotinamide-beta-riboside => Nicotinamide D-ribonucleotide. ATP + Nicotinamide-beta-riboside <=> ADP + Nicotinamide D-ribonucleotide (R02324, EC 2.7.1.22). Catalysed by HTH-type transcriptional regulator, transcriptional repressor of NAD biosynthesis genes: nadR.
